ecModel (SysBioChalmers/EnzymeConstrained_humanModels): Histidine metabolism
Organism: Homo sapiens
99 reactions and 31 genes.

- histamine [cytosol] + SAM [cytosol] + 5.008e-05 prot_P50135 [extracellular] -> H+ [cytosol] + N-methylhistamine [cytosol] + SAH [cytosol]. (No1), encoded by HNMT.
- H2O [cytosol] + N-methylhistamine [cytosol] + O2 [cytosol] + 2.5253e-06 prot_O75106 [extracellular] -> H+ [cytosol] + H2O2 [cytosol] + methylimidazole-acetaldehyde [cytosol] + NH3 [cytosol]. (No1), encoded by AOC2.
- H2O + methylimidazole-acetaldehyde + NAD+ -> pmet_HMR_4431 in the cytosol. (arm), encoded by ALDH3B1 or ALDH1A3.
- 6.132e-06 prot_P43353 [extracellular] + pmet_HMR_4431 [cytosol] -> 2 H+ [cytosol] + methylimidazoleacetic acid [cytosol] + NADH [cytosol]. (No1), encoded by ALDH3B1.
- 6.132e-06 prot_P47895 [extracellular] + pmet_HMR_4431 [cytosol] -> 2 H+ [cytosol] + methylimidazoleacetic acid [cytosol] + NADH [cytosol]. (No2), encoded by ALDH1A3.
- H2O [cytosol] + histamine [cytosol] + O2 [cytosol] + 2.5253e-06 prot_O75106 [extracellular] -> H+ [cytosol] + H2O2 [cytosol] + imidazole-4-acetaldehyde [cytosol] + NH3 [cytosol]. (No1), encoded by AOC2.
- H2O + imidazole-4-acetaldehyde + NAD+ -> pmet_HMR_8784 in the cytosol. (arm), encoded by ALDH3A2 or ALDH2 or ALDH1B1 or ALDH9A1 or ALDH7A1.
- 7.9365e-05 prot_P51648 [extracellular] + pmet_HMR_8784 [cytosol] -> 2 H+ [cytosol] + imidazole-4-acetate [cytosol] + NADH [cytosol]. (No1), encoded by ALDH3A2.
- 7.9365e-05 prot_P05091 [extracellular] + pmet_HMR_8784 [cytosol] -> 2 H+ [cytosol] + imidazole-4-acetate [cytosol] + NADH [cytosol]. (No2), encoded by ALDH2.
- 7.9365e-05 prot_P30837 [extracellular] + pmet_HMR_8784 [cytosol] -> 2 H+ [cytosol] + imidazole-4-acetate [cytosol] + NADH [cytosol]. (No3), encoded by ALDH1B1.
- 7.9365e-05 prot_P49189 [extracellular] + pmet_HMR_8784 [cytosol] -> 2 H+ [cytosol] + imidazole-4-acetate [cytosol] + NADH [cytosol]. (No4), encoded by ALDH9A1.
- 7.9365e-05 prot_P49419 [extracellular] + pmet_HMR_8784 [cytosol] -> 2 H+ [cytosol] + imidazole-4-acetate [cytosol] + NADH [cytosol]. (No5), encoded by ALDH7A1.
- H2O + imidazole-4-acetaldehyde + NAD+ -> pmet_HMR_8786 in the mitochondria. (arm), encoded by ALDH2 or ALDH1B1 or ALDH7A1.
- 7.9365e-05 prot_P05091 [extracellular] + pmet_HMR_8786 [mitochondria] -> 2 H+ [mitochondria] + imidazole-4-acetate [mitochondria] + NADH [mitochondria]. (No1), encoded by ALDH2.
- 7.9365e-05 prot_P30837 [extracellular] + pmet_HMR_8786 [mitochondria] -> 2 H+ [mitochondria] + imidazole-4-acetate [mitochondria] + NADH [mitochondria]. (No2), encoded by ALDH1B1.
- 7.9365e-05 prot_P49419 [extracellular] + pmet_HMR_8786 [mitochondria] -> 2 H+ [mitochondria] + imidazole-4-acetate [mitochondria] + NADH [mitochondria]. (No3), encoded by ALDH7A1.
- 2 H+ + H2O + S-[2-carboxy-1-(1H-imidazol-4-yl)ethyl]glutathione -> pmet_HMR_5336 in the cytosol. (arm), encoded by SIRT2 or SIRT6 or ACER3 or SIRT1 or SIRT5 or OARD1 or MACROD1 or NAAA or SIRT3 or NTAQ1 or NTAN1 or SIRT7.
- pmet_HMR_5336 [cytosol] + 1.6614e-07 prot_Q8IXJ6 [extracellular] -> glutamate [cytosol] + glycine [cytosol] + S-[2-carboxy-1-(1H-imidazol-4-yl)ethyl]-L-cysteine [cytosol]. (No1), encoded by SIRT2.
- glutamate + glycine + S-[2-carboxy-1-(1H-imidazol-4-yl)ethyl]-L-cysteine -> pmet_HMR_5336_REV in the cytosol. (reversible) (arm), encoded by SIRT2 or SIRT6 or ACER3 or SIRT1 or SIRT5 or OARD1 or MACROD1 or NAAA or SIRT3 or NTAQ1 or NTAN1 or SIRT7.
- 1.6614e-07 prot_Q8IXJ6 [extracellular] + pmet_HMR_5336_REV [cytosol] -> 2 H+ [cytosol] + H2O [cytosol] + S-[2-carboxy-1-(1H-imidazol-4-yl)ethyl]glutathione [cytosol]. (reversible) (No1), encoded by SIRT2.
- S-[2-carboxy-1-(1H-imidazol-4-yl)ethyl]glutathione -> pmet_HMR_5337_REV in the cytosol. (reversible) (arm), encoded by COX10 or ARID4B or DHDDS or UBIAD1 or TYW2.
- 2.8935e-08 prot_Q12887 [extracellular] + pmet_HMR_5337_REV [cytosol] -> GSH [cytosol] + urocanate [cytosol]. (reversible) (No1), encoded by COX10.
- GSH + urocanate -> pmet_HMR_5337 in the cytosol. (arm), encoded by COX10 or ARID4B or DHDDS or UBIAD1 or TYW2.
- pmet_HMR_5337 [cytosol] + 2.0276e-07 prot_Q12887 [extracellular] -> S-[2-carboxy-1-(1H-imidazol-4-yl)ethyl]glutathione [cytosol]. (No1), encoded by COX10.
- pmet_HMR_5337 [cytosol] + 2.0276e-07 prot_Q4LE39 [extracellular] -> S-[2-carboxy-1-(1H-imidazol-4-yl)ethyl]glutathione [cytosol]. (No2), encoded by ARID4B.
- pmet_HMR_5337 [cytosol] + 2.0276e-07 prot_Q86SQ9 [extracellular] -> S-[2-carboxy-1-(1H-imidazol-4-yl)ethyl]glutathione [cytosol]. (No3), encoded by DHDDS.
- pmet_HMR_5337 [cytosol] + 2.0276e-07 prot_Q9Y5Z9 [extracellular] -> S-[2-carboxy-1-(1H-imidazol-4-yl)ethyl]glutathione [cytosol]. (No4), encoded by UBIAD1.
- pmet_HMR_5337 [cytosol] + 2.0276e-07 prot_Q53H54 [extracellular] -> S-[2-carboxy-1-(1H-imidazol-4-yl)ethyl]glutathione [cytosol]. (No5), encoded by TYW2.
- 2.8935e-08 prot_Q4LE39 [extracellular] + pmet_HMR_5337_REV [cytosol] -> GSH [cytosol] + urocanate [cytosol]. (reversible) (No2), encoded by ARID4B.
- 2.8935e-08 prot_Q86SQ9 [extracellular] + pmet_HMR_5337_REV [cytosol] -> GSH [cytosol] + urocanate [cytosol]. (reversible) (No3), encoded by DHDDS.
- 2.8935e-08 prot_Q9Y5Z9 [extracellular] + pmet_HMR_5337_REV [cytosol] -> GSH [cytosol] + urocanate [cytosol]. (reversible) (No4), encoded by UBIAD1.
- 2.8935e-08 prot_Q53H54 [extracellular] + pmet_HMR_5337_REV [cytosol] -> GSH [cytosol] + urocanate [cytosol]. (reversible) (No5), encoded by TYW2.
- 1.6614e-07 prot_Q8N6T7 [extracellular] + pmet_HMR_5336_REV [cytosol] -> 2 H+ [cytosol] + H2O [cytosol] + S-[2-carboxy-1-(1H-imidazol-4-yl)ethyl]glutathione [cytosol]. (reversible) (No2), encoded by SIRT6.
- 1.6614e-07 prot_Q9NUN7 [extracellular] + pmet_HMR_5336_REV [cytosol] -> 2 H+ [cytosol] + H2O [cytosol] + S-[2-carboxy-1-(1H-imidazol-4-yl)ethyl]glutathione [cytosol]. (reversible) (No3), encoded by ACER3.
- 1.6614e-07 prot_Q96EB6 [extracellular] + pmet_HMR_5336_REV [cytosol] -> 2 H+ [cytosol] + H2O [cytosol] + S-[2-carboxy-1-(1H-imidazol-4-yl)ethyl]glutathione [cytosol]. (reversible) (No4), encoded by SIRT1.
- 1.6614e-07 prot_Q9NXA8 [extracellular] + pmet_HMR_5336_REV [cytosol] -> 2 H+ [cytosol] + H2O [cytosol] + S-[2-carboxy-1-(1H-imidazol-4-yl)ethyl]glutathione [cytosol]. (reversible) (No5), encoded by SIRT5.
- 1.6614e-07 prot_Q9Y530 [extracellular] + pmet_HMR_5336_REV [cytosol] -> 2 H+ [cytosol] + H2O [cytosol] + S-[2-carboxy-1-(1H-imidazol-4-yl)ethyl]glutathione [cytosol]. (reversible) (No6), encoded by OARD1.
- 1.6614e-07 prot_Q9BQ69 [extracellular] + pmet_HMR_5336_REV [cytosol] -> 2 H+ [cytosol] + H2O [cytosol] + S-[2-carboxy-1-(1H-imidazol-4-yl)ethyl]glutathione [cytosol]. (reversible) (No7), encoded by MACROD1.
- 1.6614e-07 prot_Q02083 [extracellular] + pmet_HMR_5336_REV [cytosol] -> 2 H+ [cytosol] + H2O [cytosol] + S-[2-carboxy-1-(1H-imidazol-4-yl)ethyl]glutathione [cytosol]. (reversible) (No8), encoded by NAAA.
- 1.6614e-07 prot_Q9NTG7 [extracellular] + pmet_HMR_5336_REV [cytosol] -> 2 H+ [cytosol] + H2O [cytosol] + S-[2-carboxy-1-(1H-imidazol-4-yl)ethyl]glutathione [cytosol]. (reversible) (No9), encoded by SIRT3.
- 1.6614e-07 prot_Q96HA8 [extracellular] + pmet_HMR_5336_REV [cytosol] -> 2 H+ [cytosol] + H2O [cytosol] + S-[2-carboxy-1-(1H-imidazol-4-yl)ethyl]glutathione [cytosol]. (reversible) (No10), encoded by NTAQ1.
- 1.6614e-07 prot_Q96AB6 [extracellular] + pmet_HMR_5336_REV [cytosol] -> 2 H+ [cytosol] + H2O [cytosol] + S-[2-carboxy-1-(1H-imidazol-4-yl)ethyl]glutathione [cytosol]. (reversible) (No11), encoded by NTAN1.
- 1.6614e-07 prot_Q9NRC8 [extracellular] + pmet_HMR_5336_REV [cytosol] -> 2 H+ [cytosol] + H2O [cytosol] + S-[2-carboxy-1-(1H-imidazol-4-yl)ethyl]glutathione [cytosol]. (reversible) (No12), encoded by SIRT7.
- acetyl-CoA + S-[2-carboxy-1-(1H-imidazol-4-yl)ethyl]-L-cysteine -> pmet_HMR_5338 in the cytosol. (arm), encoded by ELOVL5 or ELOVL1 or ELOVL7 or ELOVL6 or ELOVL2.
- pmet_HMR_5338 [cytosol] + 7.215e-06 prot_Q9NYP7 [extracellular] -> CoA [cytosol] + H+ [cytosol] + N-acetyl-S-[2-carboxy-1-(1H-imidazol-4-yl)ethyl]-L-cysteine [cytosol]. (No1), encoded by ELOVL5.
- H2O + N-acetyl-S-[2-carboxy-1-(1H-imidazol-4-yl)ethyl]-L-cysteine -> pmet_HMR_5339 in the cytosol. (arm), encoded by SIRT2 or SIRT6 or ACER3 or SIRT1 or SIRT5 or OARD1 or MACROD1 or NAAA or SIRT3 or NTAQ1 or NTAN1 or SIRT7.
- 1.6614e-07 prot_Q8IXJ6 [extracellular] + pmet_HMR_5339 [cytosol] -> acetate [cytosol] + S-[2-carboxy-1-(1H-imidazol-4-yl)ethyl]-L-cysteine [cytosol]. (No1), encoded by SIRT2.
- acetate + S-[2-carboxy-1-(1H-imidazol-4-yl)ethyl]-L-cysteine -> pmet_HMR_5339_REV in the cytosol. (reversible) (arm), encoded by SIRT2 or SIRT6 or ACER3 or SIRT1 or SIRT5 or OARD1 or MACROD1 or NAAA or SIRT3 or NTAQ1 or NTAN1 or SIRT7.
- 5.8603e-06 prot_Q8IXJ6 [extracellular] + pmet_HMR_5339_REV [cytosol] -> H2O [cytosol] + N-acetyl-S-[2-carboxy-1-(1H-imidazol-4-yl)ethyl]-L-cysteine [cytosol]. (reversible) (No1), encoded by SIRT2.
- 5.8603e-06 prot_Q8N6T7 [extracellular] + pmet_HMR_5339_REV [cytosol] -> H2O [cytosol] + N-acetyl-S-[2-carboxy-1-(1H-imidazol-4-yl)ethyl]-L-cysteine [cytosol]. (reversible) (No2), encoded by SIRT6.
- 5.8603e-06 prot_Q9NUN7 [extracellular] + pmet_HMR_5339_REV [cytosol] -> H2O [cytosol] + N-acetyl-S-[2-carboxy-1-(1H-imidazol-4-yl)ethyl]-L-cysteine [cytosol]. (reversible) (No3), encoded by ACER3.
- 5.8603e-06 prot_Q96EB6 [extracellular] + pmet_HMR_5339_REV [cytosol] -> H2O [cytosol] + N-acetyl-S-[2-carboxy-1-(1H-imidazol-4-yl)ethyl]-L-cysteine [cytosol]. (reversible) (No4), encoded by SIRT1.
- 5.8603e-06 prot_Q9NXA8 [extracellular] + pmet_HMR_5339_REV [cytosol] -> H2O [cytosol] + N-acetyl-S-[2-carboxy-1-(1H-imidazol-4-yl)ethyl]-L-cysteine [cytosol]. (reversible) (No5), encoded by SIRT5.
- 5.8603e-06 prot_Q9Y530 [extracellular] + pmet_HMR_5339_REV [cytosol] -> H2O [cytosol] + N-acetyl-S-[2-carboxy-1-(1H-imidazol-4-yl)ethyl]-L-cysteine [cytosol]. (reversible) (No6), encoded by OARD1.
- 5.8603e-06 prot_Q9BQ69 [extracellular] + pmet_HMR_5339_REV [cytosol] -> H2O [cytosol] + N-acetyl-S-[2-carboxy-1-(1H-imidazol-4-yl)ethyl]-L-cysteine [cytosol]. (reversible) (No7), encoded by MACROD1.
- 5.8603e-06 prot_Q02083 [extracellular] + pmet_HMR_5339_REV [cytosol] -> H2O [cytosol] + N-acetyl-S-[2-carboxy-1-(1H-imidazol-4-yl)ethyl]-L-cysteine [cytosol]. (reversible) (No8), encoded by NAAA.
- 5.8603e-06 prot_Q9NTG7 [extracellular] + pmet_HMR_5339_REV [cytosol] -> H2O [cytosol] + N-acetyl-S-[2-carboxy-1-(1H-imidazol-4-yl)ethyl]-L-cysteine [cytosol]. (reversible) (No9), encoded by SIRT3.
- 5.8603e-06 prot_Q96HA8 [extracellular] + pmet_HMR_5339_REV [cytosol] -> H2O [cytosol] + N-acetyl-S-[2-carboxy-1-(1H-imidazol-4-yl)ethyl]-L-cysteine [cytosol]. (reversible) (No10), encoded by NTAQ1.
- 5.8603e-06 prot_Q96AB6 [extracellular] + pmet_HMR_5339_REV [cytosol] -> H2O [cytosol] + N-acetyl-S-[2-carboxy-1-(1H-imidazol-4-yl)ethyl]-L-cysteine [cytosol]. (reversible) (No11), encoded by NTAN1.
- 5.8603e-06 prot_Q9NRC8 [extracellular] + pmet_HMR_5339_REV [cytosol] -> H2O [cytosol] + N-acetyl-S-[2-carboxy-1-(1H-imidazol-4-yl)ethyl]-L-cysteine [cytosol]. (reversible) (No12), encoded by SIRT7.
- H2O + S-[2-carboxy-1-(1H-imidazol-4-yl)ethyl]-L-cysteine -> pmet_HMR_5340 in the cytosol. (arm), encoded by SIRT2 or SIRT6 or ACER3 or SIRT1 or SIRT5 or OARD1 or MACROD1 or NAAA or SIRT3 or NTAQ1 or NTAN1 or SIRT7.
- 1.6614e-07 prot_Q8IXJ6 [extracellular] + pmet_HMR_5340 [cytosol] -> NH4+ [cytosol] + S-[2-carboxy-1-(1H-imidazol-4-yl)ethyl]-3-thiolactate [cytosol]. (No1), encoded by SIRT2.
- 1.6614e-07 prot_Q8N6T7 [extracellular] + pmet_HMR_5340 [cytosol] -> NH4+ [cytosol] + S-[2-carboxy-1-(1H-imidazol-4-yl)ethyl]-3-thiolactate [cytosol]. (No2), encoded by SIRT6.
- 1.6614e-07 prot_Q9NUN7 [extracellular] + pmet_HMR_5340 [cytosol] -> NH4+ [cytosol] + S-[2-carboxy-1-(1H-imidazol-4-yl)ethyl]-3-thiolactate [cytosol]. (No3), encoded by ACER3.
- 1.6614e-07 prot_Q96EB6 [extracellular] + pmet_HMR_5340 [cytosol] -> NH4+ [cytosol] + S-[2-carboxy-1-(1H-imidazol-4-yl)ethyl]-3-thiolactate [cytosol]. (No4), encoded by SIRT1.
- 1.6614e-07 prot_Q9NXA8 [extracellular] + pmet_HMR_5340 [cytosol] -> NH4+ [cytosol] + S-[2-carboxy-1-(1H-imidazol-4-yl)ethyl]-3-thiolactate [cytosol]. (No5), encoded by SIRT5.
- 1.6614e-07 prot_Q9Y530 [extracellular] + pmet_HMR_5340 [cytosol] -> NH4+ [cytosol] + S-[2-carboxy-1-(1H-imidazol-4-yl)ethyl]-3-thiolactate [cytosol]. (No6), encoded by OARD1.
- 1.6614e-07 prot_Q9BQ69 [extracellular] + pmet_HMR_5340 [cytosol] -> NH4+ [cytosol] + S-[2-carboxy-1-(1H-imidazol-4-yl)ethyl]-3-thiolactate [cytosol]. (No7), encoded by MACROD1.
- 1.6614e-07 prot_Q02083 [extracellular] + pmet_HMR_5340 [cytosol] -> NH4+ [cytosol] + S-[2-carboxy-1-(1H-imidazol-4-yl)ethyl]-3-thiolactate [cytosol]. (No8), encoded by NAAA.
- 1.6614e-07 prot_Q9NTG7 [extracellular] + pmet_HMR_5340 [cytosol] -> NH4+ [cytosol] + S-[2-carboxy-1-(1H-imidazol-4-yl)ethyl]-3-thiolactate [cytosol]. (No9), encoded by SIRT3.
- 1.6614e-07 prot_Q96HA8 [extracellular] + pmet_HMR_5340 [cytosol] -> NH4+ [cytosol] + S-[2-carboxy-1-(1H-imidazol-4-yl)ethyl]-3-thiolactate [cytosol]. (No10), encoded by NTAQ1.
- 1.6614e-07 prot_Q96AB6 [extracellular] + pmet_HMR_5340 [cytosol] -> NH4+ [cytosol] + S-[2-carboxy-1-(1H-imidazol-4-yl)ethyl]-3-thiolactate [cytosol]. (No11), encoded by NTAN1.
- 1.6614e-07 prot_Q9NRC8 [extracellular] + pmet_HMR_5340 [cytosol] -> NH4+ [cytosol] + S-[2-carboxy-1-(1H-imidazol-4-yl)ethyl]-3-thiolactate [cytosol]. (No12), encoded by SIRT7.
- 1.6614e-07 prot_Q8N6T7 [extracellular] + pmet_HMR_5339 [cytosol] -> acetate [cytosol] + S-[2-carboxy-1-(1H-imidazol-4-yl)ethyl]-L-cysteine [cytosol]. (No2), encoded by SIRT6.
- 1.6614e-07 prot_Q9NUN7 [extracellular] + pmet_HMR_5339 [cytosol] -> acetate [cytosol] + S-[2-carboxy-1-(1H-imidazol-4-yl)ethyl]-L-cysteine [cytosol]. (No3), encoded by ACER3.
- 1.6614e-07 prot_Q96EB6 [extracellular] + pmet_HMR_5339 [cytosol] -> acetate [cytosol] + S-[2-carboxy-1-(1H-imidazol-4-yl)ethyl]-L-cysteine [cytosol]. (No4), encoded by SIRT1.
- 1.6614e-07 prot_Q9NXA8 [extracellular] + pmet_HMR_5339 [cytosol] -> acetate [cytosol] + S-[2-carboxy-1-(1H-imidazol-4-yl)ethyl]-L-cysteine [cytosol]. (No5), encoded by SIRT5.
- 1.6614e-07 prot_Q9Y530 [extracellular] + pmet_HMR_5339 [cytosol] -> acetate [cytosol] + S-[2-carboxy-1-(1H-imidazol-4-yl)ethyl]-L-cysteine [cytosol]. (No6), encoded by OARD1.
- 1.6614e-07 prot_Q9BQ69 [extracellular] + pmet_HMR_5339 [cytosol] -> acetate [cytosol] + S-[2-carboxy-1-(1H-imidazol-4-yl)ethyl]-L-cysteine [cytosol]. (No7), encoded by MACROD1.
- 1.6614e-07 prot_Q02083 [extracellular] + pmet_HMR_5339 [cytosol] -> acetate [cytosol] + S-[2-carboxy-1-(1H-imidazol-4-yl)ethyl]-L-cysteine [cytosol]. (No8), encoded by NAAA.
- 1.6614e-07 prot_Q9NTG7 [extracellular] + pmet_HMR_5339 [cytosol] -> acetate [cytosol] + S-[2-carboxy-1-(1H-imidazol-4-yl)ethyl]-L-cysteine [cytosol]. (No9), encoded by SIRT3.
- 1.6614e-07 prot_Q96HA8 [extracellular] + pmet_HMR_5339 [cytosol] -> acetate [cytosol] + S-[2-carboxy-1-(1H-imidazol-4-yl)ethyl]-L-cysteine [cytosol]. (No10), encoded by NTAQ1.
- 1.6614e-07 prot_Q96AB6 [extracellular] + pmet_HMR_5339 [cytosol] -> acetate [cytosol] + S-[2-carboxy-1-(1H-imidazol-4-yl)ethyl]-L-cysteine [cytosol]. (No11), encoded by NTAN1.
- 1.6614e-07 prot_Q9NRC8 [extracellular] + pmet_HMR_5339 [cytosol] -> acetate [cytosol] + S-[2-carboxy-1-(1H-imidazol-4-yl)ethyl]-L-cysteine [cytosol]. (No12), encoded by SIRT7.
- pmet_HMR_5338 [cytosol] + 7.215e-06 prot_Q9BW60 [extracellular] -> CoA [cytosol] + H+ [cytosol] + N-acetyl-S-[2-carboxy-1-(1H-imidazol-4-yl)ethyl]-L-cysteine [cytosol]. (No2), encoded by ELOVL1.
- pmet_HMR_5338 [cytosol] + 7.215e-06 prot_A1L3X0 [extracellular] -> CoA [cytosol] + H+ [cytosol] + N-acetyl-S-[2-carboxy-1-(1H-imidazol-4-yl)ethyl]-L-cysteine [cytosol]. (No3), encoded by ELOVL7.
- pmet_HMR_5338 [cytosol] + 7.215e-06 prot_Q9H5J4 [extracellular] -> CoA [cytosol] + H+ [cytosol] + N-acetyl-S-[2-carboxy-1-(1H-imidazol-4-yl)ethyl]-L-cysteine [cytosol]. (No4), encoded by ELOVL6.
- pmet_HMR_5338 [cytosol] + 7.215e-06 prot_Q9NXB9 [extracellular] -> CoA [cytosol] + H+ [cytosol] + N-acetyl-S-[2-carboxy-1-(1H-imidazol-4-yl)ethyl]-L-cysteine [cytosol]. (No5), encoded by ELOVL2.
- pmet_HMR_5336 [cytosol] + 1.6614e-07 prot_Q8N6T7 [extracellular] -> glutamate [cytosol] + glycine [cytosol] + S-[2-carboxy-1-(1H-imidazol-4-yl)ethyl]-L-cysteine [cytosol]. (No2), encoded by SIRT6.
- pmet_HMR_5336 [cytosol] + 1.6614e-07 prot_Q9NUN7 [extracellular] -> glutamate [cytosol] + glycine [cytosol] + S-[2-carboxy-1-(1H-imidazol-4-yl)ethyl]-L-cysteine [cytosol]. (No3), encoded by ACER3.
- pmet_HMR_5336 [cytosol] + 1.6614e-07 prot_Q96EB6 [extracellular] -> glutamate [cytosol] + glycine [cytosol] + S-[2-carboxy-1-(1H-imidazol-4-yl)ethyl]-L-cysteine [cytosol]. (No4), encoded by SIRT1.
- pmet_HMR_5336 [cytosol] + 1.6614e-07 prot_Q9NXA8 [extracellular] -> glutamate [cytosol] + glycine [cytosol] + S-[2-carboxy-1-(1H-imidazol-4-yl)ethyl]-L-cysteine [cytosol]. (No5), encoded by SIRT5.
- pmet_HMR_5336 [cytosol] + 1.6614e-07 prot_Q9Y530 [extracellular] -> glutamate [cytosol] + glycine [cytosol] + S-[2-carboxy-1-(1H-imidazol-4-yl)ethyl]-L-cysteine [cytosol]. (No6), encoded by OARD1.
- pmet_HMR_5336 [cytosol] + 1.6614e-07 prot_Q9BQ69 [extracellular] -> glutamate [cytosol] + glycine [cytosol] + S-[2-carboxy-1-(1H-imidazol-4-yl)ethyl]-L-cysteine [cytosol]. (No7), encoded by MACROD1.
- pmet_HMR_5336 [cytosol] + 1.6614e-07 prot_Q02083 [extracellular] -> glutamate [cytosol] + glycine [cytosol] + S-[2-carboxy-1-(1H-imidazol-4-yl)ethyl]-L-cysteine [cytosol]. (No8), encoded by NAAA.
- pmet_HMR_5336 [cytosol] + 1.6614e-07 prot_Q9NTG7 [extracellular] -> glutamate [cytosol] + glycine [cytosol] + S-[2-carboxy-1-(1H-imidazol-4-yl)ethyl]-L-cysteine [cytosol]. (No9), encoded by SIRT3.
- pmet_HMR_5336 [cytosol] + 1.6614e-07 prot_Q96HA8 [extracellular] -> glutamate [cytosol] + glycine [cytosol] + S-[2-carboxy-1-(1H-imidazol-4-yl)ethyl]-L-cysteine [cytosol]. (No10), encoded by NTAQ1.
- pmet_HMR_5336 [cytosol] + 1.6614e-07 prot_Q96AB6 [extracellular] -> glutamate [cytosol] + glycine [cytosol] + S-[2-carboxy-1-(1H-imidazol-4-yl)ethyl]-L-cysteine [cytosol]. (No11), encoded by NTAN1.
- pmet_HMR_5336 [cytosol] + 1.6614e-07 prot_Q9NRC8 [extracellular] -> glutamate [cytosol] + glycine [cytosol] + S-[2-carboxy-1-(1H-imidazol-4-yl)ethyl]-L-cysteine [cytosol]. (No12), encoded by SIRT7.

Genes: HNMT, AOC2, ALDH3B1, ALDH1A3, SIRT2, SIRT6, ACER3, SIRT1, SIRT5, OARD1, MACROD1, NAAA, SIRT3, NTAQ1, NTAN1, SIRT7, COX10, ARID4B, DHDDS, UBIAD1, TYW2, ELOVL5, ELOVL1, ELOVL7, ELOVL6, ELOVL2, ALDH3A2, ALDH2, ALDH1B1, ALDH9A1, ALDH7A1